Tropane, piperidine and pyridine alkaloid biosynthesis in Sinorhizobium meliloti GR4
Subsystem of Path2Models BMID000000142118, a genome-scale metabolic model of Sinorhizobium meliloti GR4. It holds 3 reactions and 8 genes.
The model assigns no subsystems; reactions are grouped by the KEGG pathway of their KEGG reaction, so a group may be only a fragment of its pathway. Arrows are two-way because the pipeline did not curate directions.

1. L-Phenylalanine:2-oxoglutarate aminotransferase, EC 2.6.1.1, 2.6.1.24, 2.6.1.42, 2.6.1.5, 2.6.1.57, 2.6.1.58, 2.6.1.60, 2.6.1.7, 2.6.1.9
   2-oxoglutarate + L-phenylalanine ⇌ keto-phenylpyruvate + L-glutamate  (intracellular)
   Genes: C770_GR4Chr0315 or C770_GR4Chr1056 or C770_GR4Chr2774 or C770_GR4Chr3363 or C770_RS19865 or C770_GR4Chr2430 or C770_GR4Chr3382

2. L-phenylalanine:pyruvate aminotransferase, EC 2.6.1.58
   pyruvate + L-phenylalanine ⇌ keto-phenylpyruvate + L-alanine zwitterion  (intracellular)
   Genes: C770_GR4Chr0315 or C770_GR4Chr1056 or C770_GR4Chr2430 or C770_GR4Chr2774 or C770_GR4Chr3363 or C770_GR4Chr3382 or C770_RS19865

3. putrescine:putrescine 4-aminobutyltransferase (ammonia-forming), EC 2.5.1.44
   NH4(+) + sym-homospermidinium(3+) ⇌ 2 putrescine  (intracellular)
   Genes: C770_GR4Chr2927

Genes: C770_GR4Chr0315, C770_GR4Chr1056, C770_GR4Chr2774, C770_GR4Chr3363, C770_RS19865, C770_GR4Chr2430, C770_GR4Chr3382, C770_GR4Chr2927